One subsystem of AGORA2 Bacillus wiedmannii BAG6X1 1, a genome-scale metabolic model of Bacillus wiedmannii BAG6X1 1, version 2.01: 23 reactions and 23 genes.

- Citrate ⇌ cis-Aconitate + Water in the cytosol. aconitase (half-reaction A, Citrate hydro-lyase) (EC 4.2.1.3), encoded by Bacillus_wiedmannii_BAG6X1_1__.RAST.CDS.3291 and Bacillus_wiedmannii_BAG6X1_1__.RAST.CDS.3291.
- cis-Aconitate + Water ⇌ Isocitrate in the cytosol. aconitase (half-reaction B, Isocitrate hydro-lyase) (EC 4.2.1.3), encoded by Bacillus_wiedmannii_BAG6X1_1__.RAST.CDS.3291 and Bacillus_wiedmannii_BAG6X1_1__.RAST.CDS.3291.
- Isocitrate + Nicotinamide adenine dinucleotide phosphate → 2-Oxoglutarate + Carbon dioxide + Nicotinamide adenine dinucleotide phosphate - reduced in the cytosol. Isocitrate Dehydrogenase (NADP) (EC 1.1.1.42), encoded by 1053194.3.4243_7.peg.
- Carbon dioxide + Reduced ferredoxin + Succinyl-CoA ⇌ 2-Oxoglutarate + Coenzyme A + Oxidized ferredoxin + proton in the cytosol. 2-oxoglutarate synthase (rev) (EC 1.2.7.3), encoded by 1053194.3.3401_15.peg or 1053194.3.3402_14.peg.
- 2-Oxoglutarate + proton + Thiamine diphosphate → 3-Carboxy-1-hydroxypropyl-ThPP + Carbon dioxide in the cytosol. 2-oxoglutarate dehydrogenase (EC 1.2.4.2), encoded by 1053194.3.734_12.peg or 1053194.3.735_11.peg.
- 3-Carboxy-1-hydroxypropyl-ThPP + lipoamide ⇌ S-Succinyldihydrolipoamide + Thiamine diphosphate in the cytosol. 3-Carboxy-1-hydroxypropyl-ThPP:lipoamide (EC 1.2.4.2), encoded by 1053194.3.734_12.peg or 1053194.3.735_11.peg.
- Isocitrate → glyoxylate + Succinate in the cytosol. Isocitrate lyase (EC 4.1.3.1), encoded by 1053194.3.608_41.peg.
- Flavin adenine dinucleotide oxidized + Succinate → Flavin adenine dinucleotide reduced + Fumarate in the cytosol. succinate dehydrogenase, encoded by Bacillus_wiedmannii_BAG6X1_1__.RAST.CDS.4228 and Bacillus_wiedmannii_BAG6X1_1__.RAST.CDS.4226 and Bacillus_wiedmannii_BAG6X1_1__.RAST.CDS.4227.
- Fumarate + Ubiquinol-8 → Ubiquinone-8 + Succinate in the cytosol. fumarate reductase (EC 1.3.99.1), no gene assigned.
- Ubiquinone-8 + Succinate → Fumarate + Ubiquinol-8 in the cytosol. succinate dehydrogenase (irreversible) (EC 1.3.5.2), encoded by 1053194.3.4166_28.peg or 1053194.3.4167_27.peg or 1053194.3.4168_32.peg.
- Fumarate + Water ⇌ L-malate in the cytosol. Fumarase (EC 4.2.1.2), encoded by 1053194.3.1183_36.peg or 1053194.3.5242_34.peg.
- Flavin adenine dinucleotide oxidized + L-malate → Flavin adenine dinucleotide reduced + Oxaloacetate in the cytosol. (S)-Malate:FAD oxidoreductase, irreversible, encoded by Bacillus_wiedmannii_BAG6X1_1__.RAST.CDS.2502.
- L-malate + Nicotinamide adenine dinucleotide ⇌ proton + Nicotinamide adenine dinucleotide - reduced + Oxaloacetate in the cytosol. Malate Dehydrogenase (EC 1.1.1.299, 1.1.1.37), encoded by 1053194.3.4242_38.peg.
- Citrate + Coenzyme A + proton ⇌ Acetyl-CoA + Water + Oxaloacetate in the cytosol. Oxaloacetate synthase, reversible (EC 2.3.3.1, 2.3.3.3, 4.1.3.7), encoded by 1053194.3.4244.peg.
- ATP + Oxaloacetate → ADP + Carbon dioxide + Phosphoenolpyruvate in the cytosol. phosphoenolpyruvate carboxykinase (EC 4.1.1.49), encoded by Bacillus_wiedmannii_BAG6X1_1__.RAST.CDS.4502.
- L-malate + Ubiquinone-8 → Oxaloacetate + Ubiquinol-8 in the cytosol. Malate dehydrogenase (ubiquinone 8 as acceptor) (EC 1.1.5.4), encoded by 1053194.3.2475_40.peg.
- L-malate + Menaquinone 8 → Menaquinol 8 + Oxaloacetate in the cytosol. Malate dehydrogenase (menaquinone 8 as acceptor) (EC 1.1.5.4), encoded by 1053194.3.2475_40.peg.
- L-malate + Nicotinamide adenine dinucleotide → Carbon dioxide + Nicotinamide adenine dinucleotide - reduced + Pyruvate in the cytosol. malic enzyme (NAD) (EC 1.1.1.38), encoded by Bacillus_wiedmannii_BAG6X1_1__.RAST.CDS.1219.
- Menaquinone 8 + Succinate → Fumarate + Menaquinol 8 in the cytosol. succinate dehydrogenase (irreversible) (menaquinone8), encoded by 1053194.3.4166_28.peg or 1053194.3.4167_27.peg or 1053194.3.4168_32.peg.
- ATP + Coenzyme A + Succinate ⇌ ADP + hydrogenphosphate + Succinyl-CoA in the cytosol. succinyl-CoA synthetase (ADP-forming) (EC 6.2.1.5), encoded by 1053194.3.3479_20.peg or 1053194.3.3480_21.peg.
- dihydrolipoamide + Succinyl-CoA → S-Succinyldihydrolipoamide + Coenzyme A in the cytosol. succinyl-CoA:enzyme N6-(dihydrolipoyl)lysine S-succinyltransferase, irreversible, encoded by 1053194.3.734_12.peg or 1053194.3.735_11.peg.
- Citrate → Acetate + Oxaloacetate in the cytosol. Citrate Lyase (EC 4.1.3.6), no gene assigned.
- Flavin adenine dinucleotide reduced + Ubiquinone-8 ⇌ Flavin adenine dinucleotide oxidized + Ubiquinol-8 in the cytosol. succinate dehyrdogenase (EC 1.3.99.1), encoded by (Bacillus_wiedmannii_BAG6X1_1__.RAST.CDS.4227 and Bacillus_wiedmannii_BAG6X1_1__.RAST.CDS.4226) or Bacillus_wiedmannii_BAG6X1_1__.RAST.CDS.4228.

Genes: 1053194.3.734_12.peg, 1053194.3.735_11.peg, Bacillus_wiedmannii_BAG6X1_1__.RAST.CDS.3291, 1053194.3.1183_36.peg, 1053194.3.5242_34.peg, 1053194.3.4243_7.peg, 1053194.3.608_41.peg, Bacillus_wiedmannii_BAG6X1_1__.RAST.CDS.2502, 1053194.3.4242_38.peg, 1053194.3.2475_40.peg, Bacillus_wiedmannii_BAG6X1_1__.RAST.CDS.1219, 1053194.3.4244.peg, 1053194.3.3401_15.peg, 1053194.3.3402_14.peg, Bacillus_wiedmannii_BAG6X1_1__.RAST.CDS.4502, Bacillus_wiedmannii_BAG6X1_1__.RAST.CDS.4228, Bacillus_wiedmannii_BAG6X1_1__.RAST.CDS.4226, Bacillus_wiedmannii_BAG6X1_1__.RAST.CDS.4227, 1053194.3.4166_28.peg, 1053194.3.4167_27.peg, 1053194.3.4168_32.peg, 1053194.3.3479_20.peg, 1053194.3.3480_21.peg

Subsystem: Citric acid cycle